One subsystem of lane122s000601_bin.5.o (franciscozorrilla/soil_auxo), a genome-scale metabolic model of an organism or community that the file does not name: 91 reactions and 66 genes.
The model file names no subsystems; reactions are grouped by the subsystem or pathway that their identifiers have in BiGG, VMH, KEGG or MetaCyc, so a group may be only a fragment of its pathway.

reaction | equation | compartment | EC | gene rule | PMID
4-amino-4-deoxychorismate synthase | Chorismate + L-Glutamine => 4-amino-4-deoxychorismate + L-Glutamate | cytosol | 2.6.1.85 | k141_587435_flag_1_multi_9_0000_len_13929_7 or k141_624668_flag_0_multi_7_1422_len_23313_16 | -
4-aminobenzoate synthase | 4-amino-4-deoxychorismate => 4-Aminobenzoate + H+ + Pyruvate | cytosol | 4.1.3.38 | k141_624668_flag_0_multi_7_1422_len_23313_15 | -
Dihydropteroate synthase | 4-Aminobenzoate + 6-hydroxymethyl-dihydropterin pyrophosphate => Dihydropteroate + Diphosphate | cytosol | 2.5.1.15 | k141_272486_flag_0_multi_5_9991_len_67493_1 | -
Dihydrofolate synthase | ATP + Dihydropteroate + L-Glutamate => ADP + 7,8-Dihydrofolate + H+ + Phosphate | cytosol | 6.3.2.12, 6.3.2.17 | k141_268876_flag_1_multi_8_0000_len_37436_15 | -
Dihydrofolate reductase | 7,8-Dihydrofolate + H+ + NADPH <=> NADP+ + 5,6,7,8-Tetrahydrofolate | cytosol | 1.5.1.3 | k141_490604_flag_1_multi_7_0000_len_34745_14 | -
1-deoxy-D-xylulose 5-phosphate synthase | Glyceraldehyde 3-phosphate + H+ + Pyruvate => CO2 + 1-deoxy-D-xylulose 5-phosphate | cytosol | 2.2.1.7 | - | -
1-deoxy-D-xylulose reductoisomerase | 1-deoxy-D-xylulose 5-phosphate + H+ + NADPH => 2-C-methyl-D-erythritol 4-phosphate + NADP+ | cytosol | 1.1.1.267 | k141_527466_flag_0_multi_3_9925_len_4922_6 | -
2-C-methyl-D-erythritol 4-phosphate cytidylyltransferase | 2-C-methyl-D-erythritol 4-phosphate + CTP + H+ => 4-(cytidine 5'-diphospho)-2-C-methyl-D-erythritol + Diphosphate | cytosol | 2.7.7.60 | - | -
4-(cytidine 5'-diphospho)-2-C-methyl-D-erythritol kinase | 4-(cytidine 5'-diphospho)-2-C-methyl-D-erythritol + ATP => 2-phospho-4-(cytidine 5'-diphospho)-2-C-methyl-D-erythritol + ADP + H+ | cytosol | 2.7.1.148 | k141_617111_flag_0_multi_7_7866_len_17288_11 | -
2-C-methyl-D-erythritol 2,4-cyclodiphosphate synthase | 2-phospho-4-(cytidine 5'-diphospho)-2-C-methyl-D-erythritol => 2-C-methyl-D-erythritol 2,4-cyclodiphosphate + CMP | cytosol | 4.6.1.12 | k141_272486_flag_0_multi_5_9991_len_67493_14 | -
2C-methyl-D-erythritol 2,4 cyclodiphosphate dehydratase | 2-C-methyl-D-erythritol 2,4-cyclodiphosphate + NADH => 1-hydroxy-2-methyl-2-(E)-butenyl 4-diphosphate + H2O + NAD+ | cytosol | - | k141_341258_flag_0_multi_7_6413_len_16537_5 or k141_341258_flag_0_multi_7_6413_len_16537_6 | -
1-hydroxy-2-methyl-2-(E)-butenyl 4-diphosphate reductase (dmpp) | 1-hydroxy-2-methyl-2-(E)-butenyl 4-diphosphate + H+ + NADH => Dimethylallyl diphosphate + H2O + NAD+ | cytosol | 1.17.1.2 | k141_55145_flag_0_multi_7_3696_len_23536_4 | -
Dimethylallyltranstransferase | Dimethylallyl diphosphate + Isopentenyl diphosphate => Geranyl diphosphate + Diphosphate | cytosol | 2.5.1.1 | k141_473245_flag_0_multi_7_0000_len_6734_4 | -
Geranyltranstransferase | Geranyl diphosphate + Isopentenyl diphosphate => Farnesyl diphosphate + Diphosphate | cytosol | 2.5.1.10 | k141_473245_flag_0_multi_7_0000_len_6734_4 | -
Octaprenyl pyrophosphate synthase | Farnesyl diphosphate + 5 Isopentenyl diphosphate => All-trans-Octaprenyl diphosphate + 5 Diphosphate | cytosol | 2.5.1.90 | - | -
Undecaprenyl diphosphate synthase | Farnesyl diphosphate + 8 Isopentenyl diphosphate + H+ => 8 Diphosphate + Undecaprenyl diphosphate | cytosol | 2.5.1.31 | k141_492643_flag_1_multi_1_0000_len_1604_1 or k141_527466_flag_0_multi_3_9925_len_4922_4 | -
1-hydroxy-2-methyl-2-(E)-butenyl 4-diphosphate reductase (ipdp) | 1-hydroxy-2-methyl-2-(E)-butenyl 4-diphosphate + H+ + NADH => H2O + Isopentenyl diphosphate + NAD+ | cytosol | 1.17.1.2 | k141_55145_flag_0_multi_7_3696_len_23536_4 | -
Pyridoxine 5'-phosphate synthase | 1-deoxy-D-xylulose 5-phosphate + NAD+ + O-Phospho-4-hydroxy-L-threonine => CO2 + 2 H2O + H+ + NADH + Pyridoxine 5'-phosphate + Phosphate | cytosol | - | k141_490604_flag_1_multi_7_0000_len_34745_7 or k141_84931_flag_0_multi_10_9419_len_24269_7 or (k141_490604_flag_1_multi_7_0000_len_34745_7 and k141_84931_flag_0_multi_10_9419_len_24269_7) | -
Pyridoxine 5'-phosphate oxidase | O2 + Pyridoxine 5'-phosphate => Hydrogen peroxide + Pyridoxal 5'-phosphate | cytosol | 1.4.3.5 | - | -
D-alanine transaminase | D-Alanine + Pyridoxal 5'-phosphate => Pyridoxamine 5'-phosphate + Pyruvate | cytosol | - | k141_196904_flag_1_multi_10_0000_len_11502_4 or k141_266956_flag_0_multi_6_9968_len_22888_12 or (k141_196904_flag_1_multi_10_0000_len_11502_4 and k141_266956_flag_0_multi_6_9968_len_22888_12) | -
Pyridoxamine 5'-phosphate oxidase | H2O + O2 + Pyridoxamine 5'-phosphate => Hydrogen peroxide + Ammonium + Pyridoxal 5'-phosphate | cytosol | 1.4.3.5 | - | -
Alanine transaminase | L-Alanine + Pyridoxal 5'-phosphate => Pyridoxamine 5'-phosphate + Pyruvate | cytosol | - | k141_196904_flag_1_multi_10_0000_len_11502_4 or k141_266956_flag_0_multi_6_9968_len_22888_12 or (k141_196904_flag_1_multi_10_0000_len_11502_4 and k141_266956_flag_0_multi_6_9968_len_22888_12) | -
Pyridoxal 5-phosphate synthase | Glyceraldehyde 3-phosphate + L-Glutamine + D-Ribulose 5-phosphate <=> L-Glutamate + 3 H2O + H+ + Phosphate + Pyridoxal 5'-phosphate | cytosol | 4.3.3.6 | - | -
Gamma-glutamylcysteine synthetase | ATP + L-Cysteine + L-Glutamate => ADP + Gamma-L-Glutamyl-L-cysteine + H+ + Phosphate | cytosol | 6.3.2.2 | - | -
Glutathione synthetase | ATP + Gamma-L-Glutamyl-L-cysteine + Glycine => ADP + Reduced glutathione + H+ + Phosphate | cytosol | 6.3.2.3 | k141_595589_flag_0_multi_7_9894_len_8096_6 | -
Formaldehyde glutathione ligase (spontaneous) | Formaldehyde + Reduced glutathione <=> Hydroxymethylglutathione | cytosol | 4.4.1.22 | none (spontaneous) | -
Formaldehyde dehydrogenase | Hydroxymethylglutathione + NAD+ <=> S-Formylglutathione + H+ + NADH | cytosol | 1.1.1.284 | - | -
S-Formylglutathione hydralase | S-Formylglutathione + H2O => Formate + Reduced glutathione + H+ | cytosol | 3.1.2.12 | k141_558353_flag_1_multi_8_1104_len_27926_4 | -
Glutathione oxidoreductase | Oxidized glutathione + H+ + NADPH <=> 2 Reduced glutathione + NADP+ | cytosol | 1.8.1.7 | k141_163945_flag_0_multi_6_0000_len_29299_4 | -
Glutamyl-tRNA synthetase | ATP + L-Glutamate + TRNA (Glu) => AMP + L-Glutamyl-tRNA(Glu) + Diphosphate | cytosol | 6.1.1.17, 6.1.1.24 | k141_158029_flag_1_multi_5_9519_len_14242_1 or k141_284808_flag_0_multi_9_9435_len_32058_18 | -
Glutamyl-tRNA reductase | L-Glutamyl-tRNA(Glu) + H+ + NADPH => L-Glutamate 1-semialdehyde + NADP+ + TRNA (Glu) | cytosol | 1.2.1.70 | k141_617111_flag_0_multi_7_7866_len_17288_8 | -
Glutamate-1-semialdehyde aminotransferase | L-Glutamate 1-semialdehyde <=> 5-Amino-4-oxopentanoate | cytosol | 5.4.3.8 | k141_612079_flag_1_multi_8_0000_len_16302_14 | -
Porphobilinogen synthase | 2 5-Amino-4-oxopentanoate => 2 H2O + H+ + Porphobilinogen | cytosol | 4.2.1.24 | k141_273428_flag_1_multi_10_0000_len_33374_13 | -
Hydroxymethylbilane synthase | H2O + 4 Porphobilinogen => Hydroxymethylbilane + 4 Ammonium | cytosol | 2.5.1.61, 4.3.1.8 | k141_358263_flag_1_multi_8_0000_len_16163_1 | -
Uroporphyrinogen-III synthase | Hydroxymethylbilane => H2O + Uroporphyrinogen III | cytosol | 4.2.1.75 | - | -
Uroporphyrinogen methyltransferase | 2 S-Adenosyl-L-methionine + Uroporphyrinogen III => 2 S-Adenosyl-L-homocysteine + Dihydrosirohydrochlorin + H+ | cytosol | 2.1.1.107 | k141_653552_flag_1_multi_7_0000_len_16399_7 | -
Sirohydrochlorin dehydrogenase (NAD) | Dihydrosirohydrochlorin + NAD+ => H+ + NADH + Sirohydrochlorin | cytosol | 1.3.1.76 | k141_653552_flag_1_multi_7_0000_len_16399_7 | -
Sirohydrochlorin ferrochelatase | Fe2+ + Sirohydrochlorin => 3 H+ + Siroheme | cytosol | 4.99.1.4 | k141_653552_flag_1_multi_7_0000_len_16399_7 | -
Uroporphyrinogen decarboxylase (uroporphyrinogen III) | 4 H+ + Uroporphyrinogen III => 4 CO2 + Coproporphyrinogen III | cytosol | 4.1.1.37 | k141_17753_flag_1_multi_6_0000_len_12510_5 | -
Oxygen Independent coproporphyrinogen-III oxidase | 2 S-Adenosyl-L-methionine + Coproporphyrinogen III => 2 CO2 + 2 5'-Deoxyadenosine + 2 L-Methionine + Protoporphyrinogen IX | cytosol | 1.3.98.3, 1.3.99.22 | k141_480573_flag_0_multi_5_3094_len_6777_1 or k141_68497_flag_1_multi_8_8627_len_39048_12 | -
5'-deoxyadenosine nuclosidase | 5'-Deoxyadenosine + H2O => 5'-deoxyribose + Adenine | cytosol | - | - | -
Thiazole phosphate synthesis | ATP + L-Cysteine + 1-deoxy-D-xylulose 5-phosphate + L-Tyrosine => 4-Hydroxy-benzyl alcohol + 4-Methyl-5-(2-phosphoethyl)-thiazole + L-Alanine + AMP + CO2 + H2O + H+ + Diphosphate | cytosol | - | k141_636854_flag_1_multi_8_0000_len_26550_8 | -
Thiamine-phosphate diphosphorylase | 2-Methyl-4-amino-5-hydroxymethylpyrimidine diphosphate + 4-Methyl-5-(2-phosphoethyl)-thiazole + H+ => Diphosphate + Thiamin monophosphate | cytosol | 2.5.1.3 | k141_329790_flag_0_multi_9_0000_len_66612_22 | -
Thiamine-phosphate kinase | ATP + Thiamin monophosphate => ADP + Thiamine diphosphate | cytosol | 2.7.4.16 | - | -
Thiamin pyrophosphatase | H2O + Thiamine diphosphate => H+ + Phosphate + Thiamin monophosphate | cytosol | 3.6.1.-, 3.6.1.15 | k141_254324_flag_1_multi_6_0193_len_10828_4 | -
8-amino-7-oxononanoate synthase | L-Alanine + H+ + Pimeloyl-CoA <=> 8-Amino-7-oxononanoate + CO2 + CoA | cytosol | 2.3.1.47 | k141_419065_flag_1_multi_8_0000_len_7332_6 | -
Adenosylmethionine-8-amino-7-oxononanoate transaminase | 8-Amino-7-oxononanoate + S-Adenosyl-L-methionine <=> S-Adenosyl-4-methylthio-2-oxobutanoate + 7,8-Diaminononanoate | cytosol | 2.6.1.62 | k141_441017_flag_0_multi_7_8991_len_10490_5 | -
Dethiobiotin synthase | ATP + CO2 + 7,8-Diaminononanoate => ADP + Dethiobiotin + 3 H+ + Phosphate | cytosol | 6.3.3.3 | k141_557224_flag_0_multi_10_3970_len_23131_18 | -
Biotin synthase | S-Adenosyl-L-methionine + Dethiobiotin + Sulfur => Biotin + 5'-Deoxyadenosine + H+ + L-Methionine | cytosol | 2.8.1.6 | k141_419065_flag_1_multi_8_0000_len_7332_4 | -
S-adenosylmethione:2-demethylmenaquinone methyltransferase | 2-Demethylmenaquinone 8 + S-Adenosyl-L-methionine => S-Adenosyl-L-homocysteine + H+ + Menaquinone 8 | cytosol | - | k141_553889_flag_1_multi_11_0000_len_22294_15 | -
6-carboxyhexanoate-CoA ligase | ATP + CoA + Pimelate => AMP + Pimeloyl-CoA + Diphosphate | cytosol | 6.2.1.14 | - | -
1,4-dihydroxy-2-napthoyl-CoA synthase | H+ + O-Succinylbenzoyl-CoA => 1,4-dihydroxy-2-napthoyl-CoA + H2O | cytosol | - | - | -
1,4-dihydroxy-2-napthoyl-CoA thioesterase | 1,4-dihydroxy-2-napthoyl-CoA + H2O => CoA + 1,4-Dihydroxy-2-naphthoate + H+ | cytosol | - | k141_117440_flag_0_multi_6_0000_len_9216_10 | -
FAD reductase | FAD + H+ + NADPH => FADH2 + NADP+ | cytosol | 1.5.1.30, 1.5.1.45 | k141_598985_flag_1_multi_9_0000_len_82751_57 | -
Ferrochelatase | Fe2+ + Protoporphyrin => 2 H+ + Protoheme | cytosol | 4.99.1.1 | k141_617357_flag_0_multi_10_6308_len_34313_1 | -
Flavin reductase | H+ + NADPH + Riboflavin C17H20N4O6 => NADP+ + Reduced riboflavin | cytosol | 1.5.1.30, 1.5.1.41 | k141_598985_flag_1_multi_9_0000_len_82751_57 | -
GDP diphosphokinase | ATP + GDP => AMP + H+ + Guanosine 3',5'-bis(diphosphate) | cytosol | 2.7.6.5 | k141_39512_flag_1_multi_8_9509_len_36133_25 or k141_481115_flag_1_multi_7_9617_len_37249_1 or k141_631738_flag_0_multi_7_0007_len_15028_6 | -
Guanosine-3',5'-bis(diphosphate) 3'-diphosphatase | H2O + Guanosine 3',5'-bis(diphosphate) => GDP + Diphosphate | cytosol | 3.1.7.2 | k141_39512_flag_1_multi_8_9509_len_36133_25 | -
Glutathione hydralase (periplasmic) | Reduced glutathione + H2O => Cys Gly + L-Glutamate | periplasm | 3.4.19.13 | k141_481115_flag_1_multi_7_9617_len_37249_28 | -
GTP cyclohydrolase I | GTP + H2O => 2-Amino-4-hydroxy-6-(erythro-1,2,3-trihydroxypropyl)dihydropteridine triphosphate + Formate + H+ | cytosol | 3.5.4.16 | k141_284808_flag_0_multi_9_9435_len_32058_5 or k141_438689_flag_0_multi_9_8804_len_41228_18 | -
Dihydroneopterin triphosphate pyrophosphatase | 2-Amino-4-hydroxy-6-(erythro-1,2,3-trihydroxypropyl)dihydropteridine triphosphate + H2O => Dihydroneopterin monophosphate + H+ + Diphosphate | cytosol | 3.6.1.67 | k141_266956_flag_0_multi_6_9968_len_22888_16 or k141_609125_flag_0_multi_9_9975_len_43118_39 | -
Dihydroneopterin monophosphate dephosphorylase | Dihydroneopterin monophosphate + H2O => Dihydroneopterin + Phosphate | cytosol | 3.6.1.- | k141_609125_flag_0_multi_9_9975_len_43118_39 | -
Dihydroneopterin aldolase reversible | Dihydroneopterin <=> 6-hydroxymethyl dihydropterin + Glycolaldehyde | cytosol | 4.1.2.25 | - | -
6-hydroxymethyl-dihydropterin pyrophosphokinase | 6-hydroxymethyl dihydropterin + ATP => 6-hydroxymethyl-dihydropterin pyrophosphate + AMP + H+ | cytosol | 2.7.6.3 | k141_481115_flag_1_multi_7_9617_len_37249_45 | -
GTP diphosphokinase | ATP + GTP => AMP + Guanosine 3'-diphosphate 5'-triphosphate + H+ | cytosol | 2.7.6.5 | k141_481115_flag_1_multi_7_9617_len_37249_1 or k141_631738_flag_0_multi_7_0007_len_15028_6 | -
Guanosine 3'-diphosphate 5'-triphosphate 3'-diphosphatase | Guanosine 3'-diphosphate 5'-triphosphate + H2O => GTP + Diphosphate | cytosol | 3.1.7.2 | k141_39512_flag_1_multi_8_9509_len_36133_25 | -
Hydroxymethylpyrimidine kinase (ATP) | 4-Amino-5-hydroxymethyl-2-methylpyrimidine + ATP => 4-Amino-2-methyl-5-phosphomethylpyrimidine + ADP + H+ | cytosol | 2.7.1.49 | k141_329790_flag_0_multi_9_0000_len_66612_22 | -
Phosphomethylpyrimidine kinase | 4-Amino-2-methyl-5-phosphomethylpyrimidine + ATP => 2-Methyl-4-amino-5-hydroxymethylpyrimidine diphosphate + ADP | cytosol | 2.7.4.7 | k141_329790_flag_0_multi_9_0000_len_66612_22 | -
2-Methyl-4-amino-5-hydroxymethylpyrimidine diphosphatase | 2-Methyl-4-amino-5-hydroxymethylpyrimidine diphosphate + H2O => 4-Amino-2-methyl-5-phosphomethylpyrimidine + H+ + Phosphate | cytosol | - | k141_254324_flag_1_multi_6_0193_len_10828_4 | -
3-methyl-2-oxobutanoate hydroxymethyltransferase | 3-Methyl-2-oxobutanoate + H2O + 5,10-Methylenetetrahydrofolate => 2-Dehydropantoate + 5,6,7,8-Tetrahydrofolate | cytosol | 2.1.2.11 | k141_481115_flag_1_multi_7_9617_len_37249_46 | -
2-dehydropantoate 2-reductase | 2-Dehydropantoate + H+ + NADPH => NADP+ + (R)-Pantoate | cytosol | 1.1.1.169 | k141_242828_flag_1_multi_7_5856_len_52293_40 | -
NAD diphosphatase | H2O + NAD+ => AMP + 2 H+ + NMN | cytosol | 3.6.1.22, 3.6.1.9 | k141_609125_flag_0_multi_9_9975_len_43118_30 or k141_635539_flag_0_multi_6_6779_len_10840_10 | -
Nicotinamide-nucleotide amidase | H2O + NMN => Ammonium + Nicotinate D-ribonucleotide | cytosol | 3.5.1.42 | - | -
NAD nucleosidase | H2O + NAD+ => ADPribose + H+ + Nicotinamide | cytosol | 3.2.2.5, 3.2.2.6, 3.5.1.- | - | -
Nicotinamidase | H2O + Nicotinamide => Nicotinate + Ammonium | cytosol | 3.5.1.19 | k141_663312_flag_0_multi_9_9980_len_53233_31 | -
NAD synthase (nh3) | ATP + Deamino-NAD+ + Ammonium => AMP + H+ + NAD+ + Diphosphate | cytosol | 6.3.1.5, 6.3.5.1 | k141_192489_flag_0_multi_8_9955_len_21641_11 | -
Nmn hydrolysis | H2O + NMN => Phosphate + N Ribosylnicotinamide | extracellular space | 3.1.3.-, 3.1.3.5 | k141_102969_flag_0_multi_8_4477_len_20987_19 | -
Pantothenate kinase | ATP + (R)-Pantothenate => D-4'-Phosphopantothenate + ADP + H+ | cytosol | 2.7.1.33 | - | -
Phosphopantothenate-cysteine ligase | D-4'-Phosphopantothenate + CTP + L-Cysteine => N-((R)-4-Phosphopantothenoyl)-L-cysteine + CMP + H+ + Diphosphate | cytosol | 6.3.2.5 | k141_663312_flag_0_multi_9_9980_len_53233_9 | -
Phosphopantothenoylcysteine decarboxylase | N-((R)-4-Phosphopantothenoyl)-L-cysteine + H+ => CO2 + Pantetheine 4'-phosphate | cytosol | 4.1.1.36 | k141_663312_flag_0_multi_9_9980_len_53233_9 | -
Pantetheine-phosphate adenylyltransferase | ATP + H+ + Pantetheine 4'-phosphate => Dephospho-CoA + Diphosphate | cytosol | 2.7.7.3 | k141_481115_flag_1_multi_7_9617_len_37249_25 | -
Dephospho-CoA kinase | ATP + Dephospho-CoA => ADP + CoA + H+ | cytosol | 2.7.1.24 | k141_266956_flag_0_multi_6_9968_len_22888_15 | -
Riboflavin kinase | ATP + Riboflavin C17H20N4O6 => ADP + FMN C17H19N4O9P + H+ | cytosol | 2.7.1.26 | k141_75113_flag_0_multi_8_1326_len_11771_5 | -
FMN adenylyltransferase | ATP + FMN C17H19N4O9P + H+ => FAD + Diphosphate | cytosol | 2.7.7.2 | k141_75113_flag_0_multi_8_1326_len_11771_5 | -
FMN reductase | FMN C17H19N4O9P + H+ + NADH => Reduced FMN + NAD+ | cytosol | 1.5.1.-, 1.5.1.36, 1.5.1.39, 1.5.1.41, 1.5.1.42 | k141_192489_flag_0_multi_8_9955_len_21641_14 | -
FMN reductase | FMN C17H19N4O9P + H+ + NADPH => Reduced FMN + NADP+ | cytosol | 1.5.1.-, 1.5.1.38, 1.5.1.39 | k141_192489_flag_0_multi_8_9955_len_21641_14 or k141_598985_flag_1_multi_9_0000_len_82751_57 | -
Tyrosine lyase | S-Adenosyl-L-methionine + NADPH + L-Tyrosine => P-Cresol + 5'-Deoxyadenosine + Dehydroglycine + H+ + L-Methionine + NADP+ | cytosol | 4.1.99.19 | k141_392051_flag_1_multi_7_0000_len_11923_2 | -
Quinolinate synthase | Dihydroxyacetone phosphate + Iminoaspartate => 2 H2O + Phosphate + Quinolinate | cytosol | 2.5.1.72 | - | -
Nicotinate-nucleotide diphosphorylase (carboxylating) | 2 H+ + 5-Phospho-alpha-D-ribose 1-diphosphate + Quinolinate => CO2 + Nicotinate D-ribonucleotide + Diphosphate | cytosol | 2.4.2.19 | - | -
4-Hydroxy-L-threonine kinase | 4-Hydroxy-L-threonine + ATP => ADP + H+ + O-Phospho-4-hydroxy-L-threonine | cytosol | 2.7.1 | - | -
4-Hydroxy-L-threonine synthase | H2O + O-Phospho-4-hydroxy-L-threonine => 4-Hydroxy-L-threonine + Phosphate | cytosol | 4.2.3.1 | k141_556779_flag_1_multi_10_0000_len_23446_3 | -

Genes: k141_254324_flag_1_multi_6_0193_len_10828_4, k141_556779_flag_1_multi_10_0000_len_23446_3, k141_624668_flag_0_multi_7_1422_len_23313_15, k141_587435_flag_1_multi_9_0000_len_13929_7, k141_624668_flag_0_multi_7_1422_len_23313_16, k141_196904_flag_1_multi_10_0000_len_11502_4, k141_266956_flag_0_multi_6_9968_len_22888_12, k141_441017_flag_0_multi_7_8991_len_10490_5, k141_553889_flag_1_multi_11_0000_len_22294_15, k141_419065_flag_1_multi_8_0000_len_7332_6, k141_419065_flag_1_multi_8_0000_len_7332_4, k141_617111_flag_0_multi_7_7866_len_17288_11, k141_480573_flag_0_multi_5_3094_len_6777_1, k141_68497_flag_1_multi_8_8627_len_39048_12, k141_557224_flag_0_multi_10_3970_len_23131_18, k141_490604_flag_1_multi_7_0000_len_34745_14, k141_268876_flag_1_multi_8_0000_len_37436_15, k141_117440_flag_0_multi_6_0000_len_9216_10, k141_272486_flag_0_multi_5_9991_len_67493_1, k141_473245_flag_0_multi_7_0000_len_6734_4, k141_55145_flag_0_multi_7_3696_len_23536_4, k141_609125_flag_0_multi_9_9975_len_43118_39, k141_266956_flag_0_multi_6_9968_len_22888_16, k141_266956_flag_0_multi_6_9968_len_22888_15, k141_242828_flag_1_multi_7_5856_len_52293_40, k141_527466_flag_0_multi_3_9925_len_4922_6, k141_598985_flag_1_multi_9_0000_len_82751_57, k141_617357_flag_0_multi_10_6308_len_34313_1, k141_75113_flag_0_multi_8_1326_len_11771_5, k141_192489_flag_0_multi_8_9955_len_21641_14, k141_612079_flag_1_multi_8_0000_len_16302_14, k141_39512_flag_1_multi_8_9509_len_36133_25, k141_481115_flag_1_multi_7_9617_len_37249_1, k141_631738_flag_0_multi_7_0007_len_15028_6, k141_617111_flag_0_multi_7_7866_len_17288_8, k141_158029_flag_1_multi_5_9519_len_14242_1, k141_284808_flag_0_multi_9_9435_len_32058_18, k141_163945_flag_0_multi_6_0000_len_29299_4, k141_481115_flag_1_multi_7_9617_len_37249_28, k141_595589_flag_0_multi_7_9894_len_8096_6, k141_284808_flag_0_multi_9_9435_len_32058_5, k141_438689_flag_0_multi_9_8804_len_41228_18, k141_358263_flag_1_multi_8_0000_len_16163_1, k141_329790_flag_0_multi_9_0000_len_66612_22, k141_481115_flag_1_multi_7_9617_len_37249_45, k141_341258_flag_0_multi_7_6413_len_16537_5, k141_341258_flag_0_multi_7_6413_len_16537_6, k141_272486_flag_0_multi_5_9991_len_67493_14, k141_481115_flag_1_multi_7_9617_len_37249_46, k141_609125_flag_0_multi_9_9975_len_43118_30, k141_635539_flag_0_multi_6_6779_len_10840_10, k141_192489_flag_0_multi_8_9955_len_21641_11, k141_102969_flag_0_multi_8_4477_len_20987_19, k141_663312_flag_0_multi_9_9980_len_53233_31, k141_490604_flag_1_multi_7_0000_len_34745_7, k141_84931_flag_0_multi_10_9419_len_24269_7, k141_273428_flag_1_multi_10_0000_len_33374_13, k141_663312_flag_0_multi_9_9980_len_53233_9, k141_481115_flag_1_multi_7_9617_len_37249_25, k141_558353_flag_1_multi_8_1104_len_27926_4, k141_653552_flag_1_multi_7_0000_len_16399_7, k141_636854_flag_1_multi_8_0000_len_26550_8, k141_392051_flag_1_multi_7_0000_len_11923_2, k141_492643_flag_1_multi_1_0000_len_1604_1, k141_527466_flag_0_multi_3_9925_len_4922_4, k141_17753_flag_1_multi_6_0000_len_12510_5

Subsystem: Cofactor and Prosthetic Group Biosynthesis